Phosphate and sulfur in Acinetobacter radioresistens DSM 6976 NBRC 102413 CIP 103788
Subsystem of EMBL GEMs Acinetobacter radioresistens DSM 6976 NBRC 102413 CIP 103788, a genome-scale metabolic model of Acinetobacter radioresistens DSM 6976 NBRC 102413 CIP 103788. It holds 7 reactions and 1 gene.
The model file names no subsystems; reactions are grouped by the subsystem or pathway that their identifiers have in BiGG, VMH, KEGG or MetaCyc, so a group may be only a fragment of its pathway.

1. FMN dependent monooxygenase  ethanesulfonate
   O2 + Ethanesulfonate + Flavin mononucleotide reduced → Acetaldehyde + FMN + H+ + H2O + Sulfite  (cytosol)
   Genes: ssuD [WP_005023798_1]

2. FmnRD dependent monooxygenase  methanesulfonate
   Methanesulfonate + O2 + Flavin mononucleotide reduced → Formaldehyde + FMN + H+ + H2O + Sulfite  (cytosol)
   Genes: ssuD [WP_005023798_1]

3. FMN dependent monooxygenase  butanesulfonate
   O2 + Butanesulfonate + Flavin mononucleotide reduced → Butanal + FMN + H+ + H2O + Sulfite  (cytosol)
   Genes: ssuD [WP_005023798_1]

4. FMN dependent monooxygenase  hexanesulfonate
   O2 + Flavin mononucleotide reduced + Hexanesulfonate → FMN + H+ + H2O + Sulfite + Hexanal  (cytosol)
   Genes: ssuD [WP_005023798_1]

5. FMN dependent monooxygenase  taurine
   O2 + Taurine + Flavin mononucleotide reduced → FMN + H+ + H2O + Sulfite + Aminoacetaldehyde  (cytosol)
   Genes: ssuD [WP_005023798_1]

6. FMN dependent monooxygenase  sulfoacetate
   O2 + Flavin mononucleotide reduced + Sulfoacetate → FMN + Glyoxylate + H+ + H2O + Sulfite  (cytosol)
   Genes: ssuD [WP_005023798_1]

7. FMN dependent monooxygenase  isethionate
   O2 + Flavin mononucleotide reduced + Isethionate → FMN + Glycolaldehyde + H+ + H2O + Sulfite  (cytosol)
   Genes: ssuD [WP_005023798_1]